PWY-8359 in an organism or community that the file does not name
Subsystem of R_gnavus (DriesClose/Validation-PaRMMoSaHN), a genome-scale metabolic model of an organism or community that the file does not name. It holds 5 reactions and 2 genes.

1. L-Serine hydro-lyase (adding homocysteine), EC 4.2.1.22, 4.2.1.21
   L-Serine + Homocysteine <=> H2O + Cystathionine  (cytosol)
   Genes: BPNJPA_09560

2. L-Serine hydro-lyase (adding homocysteine), EC 4.2.1.22, 4.2.1.21
   L-Serine + Selenohomocysteine <=> H2O + Selenocystathionine  (cytosol)
   Genes: BPNJPA_09560

3. L-serine hydro-lyase (adding homocysteine; L-cystathionine-forming), EC 4.2.1.22, 4.2.1.21
   L-Serine + Homocysteine <=> H2O + (2R)-2-azaniumyl-4-{[(2R)-2-azaniumyl-2-carboxylatoethyl]sulfanyl}butanoate  (cytosol)
   Genes: BPNJPA_09560

4. L-cysteine hydrogen-sulfide-lyase (adding sulfite; L-cysteate-forming), EC 4.4.1.10
   L-Cysteine + Sulfite => H+ + H2S + L-Cysteate  (cytosol)
   Genes: BPNJPA_09045

5. L-serine hydro-lyase (adding hydrogen sulfide, L-cysteine-forming), EC 4.2.1.22, 4.2.1.21
   H+ + L-Serine + H2S <=> H2O + L-Cysteine  (cytosol)
   Genes: BPNJPA_09560